Sphingolipid metabolism in Homo sapiens
Subsystem of M14_Zielinski_2017_core (PhysiCelldFBA/dfba_sbml_models), a genome-scale metabolic model of Homo sapiens. It holds 5 reactions and 5 genes.
The model file names no subsystems; reactions are grouped by the subsystem or pathway that their identifiers have in BiGG, VMH, KEGG or MetaCyc, so a group may be only a fragment of its pathway.

1. serine C-palmitoyltransferase (SERPT), EC 2.3.1.50
   H+ + Palmitoyl-CoA (n-C16:0CoA) + L-Serine => 3-Dehydrosphinganine + CO2 + Coenzyme A  (cytosol)
   Genes: SPTLC1 and SPTLC2

2. 3-Dehydrosphinganine reductase (3DSPHR), EC 1.1.1.102
   3-Dehydrosphinganine + H+ + Nicotinamide adenine dinucleotide - reduced => Nicotinamide adenine dinucleotide + Sphinganine  (cytosol)
   Genes: KDSR

3. dihydrosphingosine N-acyltransferase (DSAT)
   R total Coenzyme A + Sphinganine => Coenzyme A + dihydroceramide (homo sapiens) + H+  (cytosol)

4. dihydroceramide desaturase (DHCRD1)
   dihydroceramide (homo sapiens) + Nicotinamide adenine dinucleotide => ceramide (homo sapiens) + H+ + Nicotinamide adenine dinucleotide - reduced  (cytosol)
   Genes: DEGS1 or DEGS1

5. Sphingomyelin synthase (homo sapiens) (SMS)
   ceramide (homo sapiens) + Phosphatidylcholine (homo sapiens) => diacylglycerol (homo sapiens) + sphingomyelin (homo sapiens)  (cytosol)
   Genes: SGMS1